244362.0 (lanl/friendlyNets): D-Glutamine and D-glutamate metabolism
Organism: Ruminococcus sp. YE71
3 reactions and 3 genes.
The model file names no subsystems; reactions are grouped by the subsystem or pathway that their identifiers have in BiGG, VMH, KEGG or MetaCyc, so a group may be only a fragment of its pathway.

1. UDP-N-acetylmuramate:L-alanine ligase (ADP-forming) (rxn02286_c0), EC 6.3.2.8
   UDP-MurNAc + ATP + L-Alanine => UDP-N-acetylmuramoyl-L-alanine + ADP + Phosphate + H+  (cytosol)
   Genes: SFW51939.1

2. UDP-N-acetylmuramoyl-L-alanine:D-glutamate ligase(ADP-forming) (rxn02008_c0), EC 6.3.2.9
   D-Glutamate + ATP + UDP-N-acetylmuramoyl-L-alanine => ADP + Phosphate + H+ + UDP-N-acetylmuramoyl-L-alanyl-D-glutamate  (cytosol)
   Genes: SFW40541.1

3. glutamate racemase (rxn00193_c0), EC 5.1.1.3
   L-Glutamate <=> D-Glutamate  (cytosol)
   Genes: SFW43001.1